Amino Acid Metabolism in Streptococcus pyogenes
Subsystem of mmc4 (jimkell/mostSandbox), a genome-scale metabolic model of Streptococcus pyogenes. It holds 5 reactions and 1 gene.
The model file names no subsystems; reactions are grouped by the subsystem or pathway that their identifiers have in BiGG, VMH, KEGG or MetaCyc, so a group may be only a fragment of its pathway.

reaction | equation | compartment | EC | gene rule | PMID
ASPTA4: aspartate transaminase | 2-Oxoglutarate + L-Cysteine + H+ ⇌ L-Glutamate + Mercaptopyruvate | cytosol | 2.6.1.1 | Spy49_0543 | -
ASPTA2: aspartate transaminase | 4-Hydroxy-L-glutamate + 2-Oxoglutarate ⇌ D-4-Hydroxy-2-oxoglutarate + L-Glutamate | cytosol | 2.6.1.1 | Spy49_0543 | -
2MPAt6: 2-methylpropanoic acid transport (H-symport) | 2-methylpropanoic acid [cytosol] + H+ [cytosol] ⇌ 2-methylpropanoic acid [extracellular space] + H+ [extracellular space] | several | - | unknown gene | -
2MBALDH: 2-methylbutanal dehydrogenase (acid forming) | 2-Methylbutanal + H2O + NAD+ ⇌ 2-methyl butanoic acid + 2 H+ + NADH | cytosol | - | unknown gene | -
2MBAt6: 2-methylbutanoic acid transport (H-symport) | 2-methyl butanoic acid [cytosol] + H+ [cytosol] ⇌ 2-methyl butanoic acid [extracellular space] + H+ [extracellular space] | several | - | unknown gene | -